One subsystem of Mycobacterium tuberculosis-GEM_v2.0 (guisantagui/thesisRepo), a genome-scale metabolic model of Mycobacterium tuberculosis: 3 reactions and 2 genes.

1. Glycyl-tRNA synthetase, EC 6.1.1.14
   ATP C10H12N5O13P3 + Glycine + TRNA(Gly) -> AMP C10H12N5O7P + Diphosphate + Glycyl-tRNA(Gly)  (cytoplasm)
   Genes: glyS [Rv2357c]

2. Selenocysteine synthase, EC 2.9.1.1
   Selenophosphate + L-Seryl-tRNA(Sec) -> H+ + Phosphate + L-Selenocysteinyl-tRNA(Sec)  (cytoplasm)

3. Tyrosyl-tRNA synthetase, EC 6.1.1.1
   ATP C10H12N5O13P3 + L-Tyrosine + TRNA(Tyr) -> AMP C10H12N5O7P + Diphosphate + L-Tyrosyl-tRNA(Tyr)  (cytoplasm)
   Genes: tyrS [Rv1689]

Genes: glyS, tyrS

Subsystem: tRNA Charging